Ubiquinone and other terpenoid-quinone biosynthesis in Mycolicibacterium gilvum Spyr1
Subsystem of KBase model GCF_000184435.1, a genome-scale metabolic model of Mycolicibacterium gilvum Spyr1. It holds 17 reactions and 13 genes.
The model file names no subsystems; reactions are grouped by the subsystem or pathway that their identifiers have in BiGG, VMH, KEGG or MetaCyc, so a group may be only a fragment of its pathway.

1. rxn03397_c0, EC 2.1.1.201
   S-Adenosyl-L-methionine + 2-Octaprenyl-6-methoxy-1,4-benzoquinone → S-Adenosyl-homocysteine + H+ + 2-Octaprenyl-3-methyl-6-methoxy-1,4-benzoquinone  (cytosol)
   Genes: MSPYR1_RS26325
   KEGG R04990

2. 2-Octaprenyl-3-methyl-6-methoxy-1,4-benzoquinone ,NADPH2:oxygen oxidoreductase, EC 1.14.13.-
   NADPH + O2 + H+ + 2-Octaprenyl-3-methyl-6-methoxy-1,4-benzoquinone → H2O + NADP + 2-Octaprenyl-3-methyl-5-hydroxy-6-methoxy-1,4-benzoquinone  (cytosol)
   KEGG R06146

3. 3-demethylubiquinone-9 3-o-methyltransferase, EC 2.1.1.64
   S-Adenosyl-L-methionine + 2-Octaprenyl-3-methyl-5-hydroxy-6-methoxy-1,4-benzoquinone → S-Adenosyl-homocysteine + H+ + Ubiquinone-8  (cytosol)
   KEGG R05614

4. L-Tyrosine:2-oxoglutarate aminotransferase, EC 2.6.1.1, 2.6.1.5, 2.6.1.57
   2-Oxoglutarate + L-Tyrosine ⇌ L-Glutamate + p-hydroxyphenylpyruvate  (cytosol)
   Genes: (MSPYR1_RS24595 and MSPYR1_RS02410) or (MSPYR1_RS24515 and MSPYR1_RS14540)
   KEGG R00734

5. rxn04674, EC 2.1.1.163
   S-Adenosyl-L-methionine + Demethylphylloquinone → S-Adenosyl-homocysteine + H+ + Vitamin K1  (cytosol)
   Genes: MSPYR1_RS26325
   KEGG R06859

6. Chorismate hydroxymutase, EC 5.4.4.2, 5.4.99.6
   Chorismate ⇌ Isochorismate  (cytosol)
   Genes: MSPYR1_RS19780
   KEGG R01717

7. 2-succinyl-5-enolpyruvyl-6-hydroxy-3-cyclohexene-1-carboxylate synthase, EC 2.2.1.9
   2-Oxoglutarate + H+ + Isochorismate → CO2 + 2-Succinyl-5-enolpyruvyl-6-hydroxy-3-cyclohexene-1-carboxylate  (cytosol)
   Genes: MSPYR1_RS03895
   KEGG R08165

8. 2-succinyl-6-hydroxy-2,4-cyclohexadiene-1-carboxylate synthase, EC 4.2.99.20
   2-Succinyl-5-enolpyruvyl-6-hydroxy-3-cyclohexene-1-carboxylate → Pyruvate + SHCHC  (cytosol)
   Genes: MSPYR1_RS03890
   KEGG R08166

9. (1R,6R)-6-hydroxy-2-succinylcyclohexa-2,4-diene-1-carboxylate hydrolyase (2-succinylbenzoate-forming), EC 4.2.1.113
   SHCHC → H2O + Succinylbenzoate  (cytosol)
   Genes: MSPYR1_RS12735 and MSPYR1_RS03870
   KEGG R04031

10. O-Succinylbenzoate:CoA ligase (AMP-forming), EC 6.2.1.26
   ATP + CoA + Succinylbenzoate → PPi + AMP + H+ + Succinylbenzoyl-CoA  (cytosol)
   Genes: MSPYR1_RS03685
   KEGG R04030

11. O-Succinylbenzoyl-CoA 1,4-dihydroxy-2-naphthoate-lyase, EC 4.1.3.36
   Succinylbenzoyl-CoA → CoA + 1-4-Dihydroxy-2-naphthoate  (cytosol)
   Genes: MSPYR1_RS03725
   KEGG R04150

12. 4-(2-carboxyphenyl)-4-oxobutanoyl-CoA dehydratase (cyclizing), EC 4.1.3.36
   H+ + Succinylbenzoyl-CoA → H2O + 1,4-Dihydroxy-2-naphthoyl-CoA  (cytosol)
   Genes: MSPYR1_RS03725
   KEGG R07263

13. chorismate pyruvate-lyase (4-hydroxybenzoate-forming), EC 4.1.3.40
   Chorismate → Pyruvate + 4-Hydroxybenzoate  (cytosol)
   KEGG R01302

14. all-trans-octaprenyl-diphosphate:4-hydroxybenzoate 3-octaprenyltransferase, EC 2.5.1.-, 2.5.1.39
   4-Hydroxybenzoate + Farnesylfarnesylgeraniol → PPi + H+ + 3-Octaprenyl-4-hydroxybenzoate  (cytosol)
   KEGG R05615

15. 3-octaprenyl-4-hydroxybenzoate carboxy-lyase, EC 4.1.1.-
   H+ + 3-Octaprenyl-4-hydroxybenzoate → CO2 + 2-Octaprenylphenol  (cytosol)
   KEGG R04986

16. rxn03394, EC 1.14.13.-
   NADPH + O2 + H+ + 2-Octaprenylphenol → H2O + NADP + 2-Octaprenyl-6-hydroxyphenol  (cytosol)
   Genes: MSPYR1_RS26870
   KEGG R04987

17. S-adenosyl-L-methionine:3-(all-trans-octaprenyl)benzene-1,2-diol 2-O-methyltransferase, EC 2.1.1.222
   S-Adenosyl-L-methionine + 2-Octaprenyl-6-hydroxyphenol → S-Adenosyl-homocysteine + H+ + 2-Octaprenyl-6-methoxyphenol  (cytosol)
   KEGG R04988

Genes: MSPYR1_RS03725, MSPYR1_RS26325, MSPYR1_RS03890, MSPYR1_RS24595, MSPYR1_RS02410, MSPYR1_RS24515, MSPYR1_RS14540, MSPYR1_RS03895, MSPYR1_RS26870, MSPYR1_RS03685, MSPYR1_RS19780, MSPYR1_RS12735, MSPYR1_RS03870